Inositol phosphate metabolism in Homo sapiens
Subsystem of biomass (sysbiolux/ISB705MetabolicNetworkModeling), a genome-scale metabolic model of Homo sapiens. It holds 13 reactions and 55 genes.

1. Myo-Inositol-1-Phosphate Synthase, EC 5.5.1.4
   Glucose 6-phosphate => Inositol phosphate  (cytosol)
   Genes: ISYNA1

2. Myo-Inositol 1-Phosphatase, EC 3.1.3.25
   H2O + Inositol phosphate => Phosphate + myo-Inositol  (cytosol)
   Genes: IMPA1 or IMPA2 or MTMR1 or MTMR2

3. Phosphatidylinositol 3-Kinase
   ATP + 1-Phosphatidyl-1D-Myo-Inositol => Hydrogen Ion + ADP + 1-Phosphatidyl-1D-myo-inositol 3-phosphate  (cytosol)
   Genes: (PIK3R1 and PIK3CB) or (PIK3R5 and PIK3CG) or (PIK3CA and PIK3R1) or (PIK3CD and PIK3R1) or PIK3C2B or PIK3C2A or (PIK3CD and PIK3R2) or (PIK3R1 and PIK3CD) or (PIK3R2 and PIK3CB) or (PIK3CA and PIK3R1) or PIK3C2G or (PIK3CA and PIK3R3) or (PIK3CB and PIK3R1) or (HCST and PIK3CG) or (PIK3CB and PIK3R3) or (PIK3CD and PIK3R1) or (PIK3R2 and PIK3CA) or PIK3C3 or (PIK3CD and PIK3R3) or (PIK3CB and PIK3R1) or (PIK3R1 and PIK3CA)

4. Phosphatidylinositol 3-Phosphate 4-Kinase
   ATP + 1-Phosphatidyl-1D-myo-inositol 3-phosphate => Hydrogen Ion + ADP + "1-Phosphatidyl-1D-Myo-Inositol 3,4-Bisphosphate"  (cytosol)
   Genes: PI4K2A or PI4KA or PIP5K1A or PIP5K1C or PIP5K1B or PI4KB

5. "Phosphatidylinositol 3, 4-Bisphosphate 5-Kinase"
   ATP + "1-Phosphatidyl-1D-Myo-Inositol 3,4-Bisphosphate" => Hydrogen Ion + ADP + "Phosphatidylinositol-3,4,5-trisphosphate"  (cytosol)
   Genes: PIP5K1A or PIP5K1C or PIP5K1B

6. "Phosphatidylinositol-3, 4, 5-Trisphosphate 3-Phosphatase"
   H2O + "Phosphatidylinositol-3,4,5-trisphosphate" => Phosphate + "Phosphatidylinositol 4,5-Bisphosphate"  (cytosol)
   Genes: PTEN

7. "Phosphatidylinositol-4, 5-Bisphosphate 5-Phosphatase"
   H2O + "Phosphatidylinositol 4,5-Bisphosphate" => Phosphate + 1-Phosphatidyl-1D-Myo-Inositol 4-Phosphate  (cytosol)
   Genes: SYNJ1 or INPP5E or OCRL or SYNJ2 or SYNJ1 or OCRL or INPP5B

8. "Phosphatidylinositol 4, 5-Bisphosphate Phospholipase C"
   H2O + "Phosphatidylinositol 4,5-Bisphosphate" => Hydrogen Ion + Diglyceride + "Inositol 1,4,5-trisphosphate"  (cytosol)
   Genes: PLCB1 or PLCG2 or PLCH2 or PLCD3 or PLCZ1 or PLCD4 or PLCB2 or PLCG1 or PLCE1 or PLCD1 or PLCB4 or PLCB3 or PLCG1 or PLCL1 or PLCB4 or PLCXD2 or PLCB1 or PLCH1

9. "Inositol-1, 4, 5-Trisphosphate 3-Kinase"
   ATP + "Inositol 1,4,5-trisphosphate" => Hydrogen Ion + ADP + "Inositol 1,3,4,5-tetraphosphate"  (cytosol)
   Genes: ITPKA or ITPKC or ITPKB

10. "Inositol-1, 3, 4, 5-Trisphosphate 5-Phosphatase"
   H2O + "Inositol 1,3,4,5-tetraphosphate" => Phosphate + "Inositol 1,3,4-trisphosphate"  (cytosol)
   Genes: INPP5D or SYNJ1 or INPPL1 or INPP5J or SYNJ1 or INPP5J or INPP5B or INPP5E or INPP5A

11. "Inositol-1, 3, 4-Trisphosphate 1-Phosphatase", EC 3.1.3.57
   H2O + "Inositol 1,3,4-trisphosphate" => Phosphate + "1D-Myo-inositol 3,4-bisphosphate"  (cytosol)
   Genes: INPP1

12. "Inositol-3, 4-Bisphosphate 4-Phosphatase", EC 3.1.3.66
   H2O + "1D-Myo-inositol 3,4-bisphosphate" => Phosphate + Myo-inositol 1-phosphate  (cytosol)
   Genes: INPP4A or INPP4A or INPP4B

13. Myo-Inositol 3-Phosphatase, EC 3.1.3.25
   H2O + Myo-inositol 1-phosphate => Phosphate + myo-Inositol  (cytosol)
   Genes: IMPA1 or IMPA2

Genes: INPP5D, SYNJ1, INPPL1, INPP5J, INPP5B, INPP5E, INPP5A, INPP1, ITPKA, ITPKC, ITPKB, ISYNA1, INPP4A, INPP4B, PTEN, PIP5K1A, PIP5K1C, PIP5K1B, PI4K2A, PI4KA, PI4KB, OCRL, SYNJ2, PLCB1, PLCG2, PLCH2, PLCD3, PLCZ1, PLCD4, PLCB2, PLCG1, PLCE1, PLCD1, PLCB4, PLCB3, PLCL1, PLCXD2, PLCH1, PIK3R1, PIK3CB, PIK3R5, PIK3CG, PIK3CA, PIK3CD, PIK3C2B, PIK3C2A, PIK3R2, PIK3C2G, PIK3R3, HCST, PIK3C3, IMPA1, IMPA2, MTMR1, MTMR2